HCC_2998_Zielinski_2017_core (PhysiCelldFBA/dfba_sbml_models), a genome-scale metabolic model of Homo sapiens: subsystems with one or two reactions
The model file names no subsystems; reactions are grouped by the subsystem or pathway that their identifiers have in BiGG, VMH, KEGG or MetaCyc, so a group may be only a fragment of its pathway.

Exchange/demand reaction
- ATP + H2O -> ADP + H+ + Phosphate in the cytosol. atp demand, no gene assigned.

Propanoate metabolism
- Acetoacetate + ATP + CoA -> Acetoacetyl-CoA + AMP + Diphosphate in the cytosol. Acetoacetyl-CoA:acetate CoA-transferase (EC 6.2.1.16), encoded by AACS.

Membrane Lipid Metabolism
- Acetyl-CoA + ATP + Bicarbonate -> ADP + H+ + Malonyl-CoA + Phosphate in the cytosol. acetyl-CoA carboxylase (EC 6.4.1.2), encoded by ACACA or ACACA or ACACA or ACACA or ACACA or (ACACA and ACACB) or (ACACA and ACACB) or (ACACA and ACACB) or (ACACA and ACACB) or (ACACA and ACACB).

IMP Biosynthesis
- 5-amino-1-(5-phospho-D-ribosyl)imidazole + CO2 <-> 5-amino-1-(5-phospho-D-ribosyl)imidazole-4-carboxylate + H+ in the cytosol. phosphoribosylaminoimidazole carboxylase (EC 4.1.1.21), encoded by PAICS.

Fatty Acid Metabolism
- O-Acetylcarnitine + CoA <-> Acetyl-CoA + L-Carnitine in the mitochondrion. carnitine O-aceyltransferase, mitochondrial (EC 2.3.1.7), encoded by CRAT.

Cofactor and Prosthetic Group Biosynthesis
- 7,8-Dihydrofolate + H+ + NADH <-> NAD+ + 5,6,7,8-Tetrahydrofolate in the cytosol. dihydrofolate reductase (EC 1.5.1.3), encoded by DHFR.

Pyrimidine Biosynthesis
- (S)-Dihydroorotate [cytosol] + Ubiquinone-10 [mitochondrion] -> Orotate [cytosol] + Ubiquinol-10 [mitochondrion]. dihydoorotic acid dehydrogenase (quinone10), encoded by DHODH.

Tetrahydrobiopterin
- Tetrahydrobiopterin-4a-carbinolamine -> 6,7-Dihydrobiopterin + H2O in the cytosol. Tetrahydrobiopterin-4a-carbinolamine dehydratase, encoded by PCBD1 or PCBD1.
- 6,7-Dihydrobiopterin + H+ + NADH -> NAD+ + Tetrahydrobiopterin in the cytosol. 6,7-dihydropteridine reductase (EC 1.5.1.34), encoded by QDPR.

Fatty acid oxidation
- Electron transfer flavoprotein oxidized + FADH2 -> Electron transfer flavoprotein reduced + FAD in the mitochondrion. electron transfer flavoprotein, encoded by (ETFA and ETFB) or (ETFA and ETFB).
- Electron transfer flavoprotein reduced + Ubiquinone-10 -> Electron transfer flavoprotein oxidized + Ubiquinol-10 in the mitochondrion. Electron transfer flavoprotein-ubiquinone oxidoreductase, encoded by ETFDH.

Fatty acid synthesis
- ATP + CoA + Hexadecanoate (n-C16:0) -> AMP + Palmitoyl-CoA (n-C16:0CoA) + Diphosphate in the cytosol. C160 fatty acid activation, encoded by ACSL5 or ACSL1 or 22305 or 22305 or ACSL3 or ACSL3.

Fatty acid activation
- ATP + CoA + Hexadecenoate (n-C16:1) <-> AMP + Hexadecenoyl-CoA (n-C16:1CoA) + Diphosphate in the cytosol. fatty-acid--CoA ligase (hexadecenoate), encoded by ACSL1.

Methane metabolism
- Formate + NAD+ -> CO2 + NADH in the cytosol. formate dehydrogenase (EC 1.2.1.2), encoded by ALDH1L1.

Proline Metabolism
- L-Glutamate 5-semialdehyde <-> 1-Pyrroline-5-carboxylate + H+ + H2O in the mitochondrion. L-glutamate 5-semialdehyde dehydratase, reversible, mitochondrial, no gene assigned.

Galactose metabolism
- D-Glucose 1-phosphate + H+ + UTP -> Diphosphate + UDPglucose in the cytosol. UTP-glucose-1-phosphate uridylyltransferase, encoded by UGP2 or UGP2 or UGP2.

Nitrogen metabolism
- CO2 + H2O <-> H+ + Bicarbonate in the cytosol. Carboxylic acid dissociation, encoded by CA3 or CA12 or CA13 or CA4 or CA7 or CA14 or CA7 or CA12 or CA1 or CA9 or CA2.

Anaplerotic Reactions
- L-Malate + NADP+ -> CO2 + NADPH + Pyruvate in the cytosol. malic enzyme (NADP) (EC 1.1.1.40), encoded by ME1.
- H2O + Diphosphate -> H+ + 2 Phosphate in the cytosol. inorganic diphosphatase (EC 3.6.1.1), encoded by PPA1.

Pyruvate metabolism
- L-Malate + NADP+ -> CO2 + NADPH + Pyruvate in the mitochondrion. malic enzyme (NADP), mitochondrial (EC 1.1.1.40), encoded by ME2 or ME3.
- ATP + Bicarbonate + Pyruvate -> ADP + H+ + Oxaloacetate + Phosphate in the mitochondrion. pyruvate carboxylase (EC 6.4.1.1), encoded by PC or PC.

Cell Envelope Biosynthesis
- H2O + 1D-myo-Inositol 1-phosphate -> myo-Inositol + Phosphate in the cytosol. myo-inositol 1-phosphatase (EC 3.1.3.25), encoded by IMPA1 or IMPA2.

Inositol phosphate metabolism
- D-Glucose 6-phosphate -> 1D-myo-Inositol 1-phosphate in the cytosol. myo-Inositol-1-phosphate synthase (EC 5.5.1.4), encoded by ISYNA1.

Nucleotides
- dUDP + H2O -> dUMP + H+ + Phosphate in the cytosol. nucleoside-diphosphatase (dUDP) (EC 3.6.1.23), encoded by DTYMK.
- ATP + GDP <-> ADP + GTP in the mitochondrion. nucleoside-diphosphate kinase (ATP:GDP), mitochondrial (EC 2.7.4.6), encoded by NME4.

Alternate Carbon Metabolism
- D-Glucose 1-phosphate <-> D-Glucose 6-phosphate in the cytosol. phosphoglucomutase (EC 5.4.2.2, 5.4.2.5, 5.4.2.8), encoded by PGM1 or PGM2.

Tyr, Phe, Trp Biosynthesis
- O2 + L-Phenylalanine + Tetrahydrobiopterin -> Tetrahydrobiopterin-4a-carbinolamine + L-Tyrosine in the cytosol. L-Phenylalanine,tetrahydrobiopterin:oxygen oxidoreductase (4-hydroxylating), encoded by PAH.

Transport, Glycosomal
- Phosphate [cytosol] <-> Phosphate [peroxisome]. Phosphate transporter, peroxisome, no gene assigned.

Purine synthesis
- 5-amino-1-(5-phospho-D-ribosyl)imidazole-4-carboxylate + L-Aspartate + ATP <-> (S)-2-[5-Amino-1-(5-phospho-D-ribosyl)imidazole-4-carboxamido]succinate + ADP + H+ + Phosphate in the cytosol. phosphoribosylaminoimidazolesuccinocarboxamide synthase, encoded by PAICS.

Histidine metabolism
- ATP + alpha-D-Ribose 5-phosphate <-> AMP + H+ + 5-Phospho-alpha-D-ribose 1-diphosphate in the cytosol. phosphoribosylpyrophosphate synthetase (EC 2.7.6.1), encoded by PRPS1 or PRPS2 or PRPS1L1 or PRPS1L1.

Tyrosine, Tryptophan, and Phenylalanine Metabolism
- 2-Oxoglutarate + L-Tyrosine <-> 3-(4-Hydroxyphenyl)pyruvate + L-Glutamate in the cytosol. tyrosine transaminase (EC 2.6.1.1, 2.6.1.5, 2.6.1.57), encoded by GOT1.

Transport, mitochondria
- FADH2 [cytosol] <-> FADH2 [mitochondrion]. FADH2 transport, mitochondria, no gene assigned.
- FAD [cytosol] <-> FAD [mitochondrion]. FAD transport by free diffusion, mitochondria, no gene assigned.

Biomass and maintenance functions
- ATP + H2O -> ADP + H+ + Phosphate in the cytosol. ATP maintenance requirement (EC 3.6.1.15, 3.6.1.3, 3.6.1.5), no gene assigned.